NAD/NADHphosphorylationanddephosphorylation in an organism or community that the file does not name
Subsystem of PlantCoreMetabolism v1.3.0 (cropsinsilico/ODE_FBA_Photosynthesis2021), a genome-scale metabolic model of an organism or community that the file does not name. It holds 4 reactions and 57 genes.

1. NADH-DEHYDROG-A-RXN:NADH dehydrogenase (ubiquinone), EC 1.6.5.3
   NADH [mitochondrion] + 5 H+ [mitochondrion] + UBIQUINONE [mitochondrion innermembrane interacting with cristal space] -> NAD [mitochondrion] + 4 H+ [mitochondrial intermembrane space] + UBIQUINOL [mitochondrion innermembrane interacting with cristal space]
   Genes: Glyma.03G214500 or Glyma.05G134900 or Glyma.18G100900 or Glyma.08G011600 or Glyma.02G003300 or Glyma.19G081000 or Glyma.11G214800 or Glyma.15G006400 or Glyma.U040900 or Glyma.20G110900 or Glyma.02G166300 or Glyma.10G098500 or Glyma.10G128100 or Glyma.17G186100 or Glyma.18G155600 or Glyma.13G196500 or Glyma.06G030700 or Glyma.13G241500 or Glyma.11G146100 or Glyma.11G235100 or Glyma.01G228400 or Glyma.15G187800 or Glyma.08G090100 or Glyma.15G231900 or Glyma.U041500 or Glyma.15G188000 or Glyma.14G093400 or Glyma.13G196600 or Glyma.18G262700 or Glyma.10G104100 or Glyma.04G050600 or Glyma.06G051400 or Glyma.12G090500 or Glyma.01G172300 or Glyma.11G070900 or Glyma.15G071900 or Glyma.10G005500 or Glyma.13G193600 or Glyma.U008600 or Glyma.05G106100 or Glyma.17G185800 or Glyma.09G129000 or Glyma.U041400 or Glyma.05G236100 or Glyma.01G101600 or Glyma.14G103300 or Glyma.05G204300 or Glyma.05G147300 or Glyma.11G011200 or Glyma.18G041700 or Glyma.19G211200 or Glyma.15G187600 or Glyma.04G030800 or Glyma.10G277900

2. NADH-DEHYDROG-A-RXN:NADH dehydrogenase (ubiquinone), EC 1.6.5.3
   NADH [mitochondrion] + UBIQUINONE [mitochondrion innermembrane interacting with inter membrane space] + 5 H+ [mitochondrion] -> UBIQUINOL [mitochondrion innermembrane interacting with inter membrane space] + NAD [mitochondrion] + 4 H+ [cytoplasm]
   Genes: Glyma.03G214500 or Glyma.05G134900 or Glyma.18G100900 or Glyma.08G011600 or Glyma.02G003300 or Glyma.19G081000 or Glyma.11G214800 or Glyma.15G006400 or Glyma.U040900 or Glyma.20G110900 or Glyma.02G166300 or Glyma.10G098500 or Glyma.10G128100 or Glyma.17G186100 or Glyma.18G155600 or Glyma.13G196500 or Glyma.06G030700 or Glyma.13G241500 or Glyma.11G146100 or Glyma.11G235100 or Glyma.01G228400 or Glyma.15G187800 or Glyma.08G090100 or Glyma.15G231900 or Glyma.U041500 or Glyma.15G188000 or Glyma.14G093400 or Glyma.04G030700 or Glyma.07G130200 or Glyma.13G196600 or Glyma.18G262700 or Glyma.10G104100 or Glyma.04G050600 or Glyma.06G051400 or Glyma.12G090500 or Glyma.01G172300 or Glyma.11G070900 or Glyma.15G071900 or Glyma.10G005500 or Glyma.13G193600 or Glyma.U008600 or Glyma.05G106100 or Glyma.08G104300 or Glyma.17G185800 or Glyma.09G129000 or Glyma.U041400 or Glyma.05G236100 or Glyma.01G101600 or Glyma.14G103300 or Glyma.05G204300 or Glyma.05G147300 or Glyma.11G011200 or Glyma.18G041700 or Glyma.19G211200 or Glyma.15G187600 or Glyma.04G030800 or Glyma.10G277900

3. RXN-7703:NIL, EC 3.1.3.-
   NADP + H2O + 0.3 H+ -> 0.7 Pi + NAD + 0.3 aPi  (cytoplasm)

4. NADH-KINASE-RXN:NIL, EC 2.7.1.86
   0.35 aATP + 0.65 ATP + NADH -> 0.5 ADP + 0.5 aADP + 0.85 H+ + NADPH  (cytoplasm)

Genes: Glyma.03G214500, Glyma.05G134900, Glyma.18G100900, Glyma.08G011600, Glyma.02G003300, Glyma.19G081000, Glyma.11G214800, Glyma.15G006400, Glyma.U040900, Glyma.20G110900, Glyma.02G166300, Glyma.10G098500, Glyma.10G128100, Glyma.17G186100, Glyma.18G155600, Glyma.13G196500, Glyma.06G030700, Glyma.13G241500, Glyma.11G146100, Glyma.11G235100, Glyma.01G228400, Glyma.15G187800, Glyma.08G090100, Glyma.15G231900, Glyma.U041500, Glyma.15G188000, Glyma.14G093400, Glyma.13G196600, Glyma.18G262700, Glyma.10G104100, Glyma.04G050600, Glyma.06G051400, Glyma.12G090500, Glyma.01G172300, Glyma.11G070900, Glyma.15G071900, Glyma.10G005500, Glyma.13G193600, Glyma.U008600, Glyma.05G106100, Glyma.17G185800, Glyma.09G129000, Glyma.U041400, Glyma.05G236100, Glyma.01G101600, Glyma.14G103300, Glyma.05G204300, Glyma.05G147300, Glyma.11G011200, Glyma.18G041700, Glyma.19G211200, Glyma.15G187600, Glyma.04G030800, Glyma.10G277900, Glyma.04G030700, Glyma.07G130200, Glyma.08G104300